One subsystem of akk_GCF_018847135.1 (Zhangjyfree/fast-mic-manuscript), a genome-scale metabolic model of an organism or community that the file does not name: 13 reactions and 8 genes.

reaction | equation | compartment | EC | gene rule | PMID
(S)-malate:NAD+ oxidoreductase | NAD + L-Malate <-> H+ + NADH + Oxaloacetate | cytosol | 1.1.1.37 | NZ_CP072025_1_1529 | -
(R)-Methylmalonyl-CoA CoA-carbonylmutase | L-methylmalonyl-CoA <-> Succinyl-CoA | cytosol | 5.4.99.2 | NZ_CP072025_1_2210 | -
Propanoyl-CoA: succinate CoA-transferase | Succinate + Propionyl-CoA <-> Succinyl-CoA + Propionate | cytosol | 2.8.3.27 | NZ_CP072025_1_239 | -
(S)-malate hydro-lyase (fumarate-forming) | L-Malate <-> H2O + Fumarate | cytosol | 4.2.1.2 | NZ_CP072025_1_2540 | -
fumarate reductase | Fumarate + Menaquinol 8 -> Succinate + Menaquinone 8 | cytosol | 1.3.5.1 | NZ_CP072025_1_1238 | -
fumarate reductase complex (i.e. FRD, involved in anaerobic respiration, repressed in aerobic respiration) | Succinate + Ubiquinone-8 -> Fumarate + Ubiquinol-8 | cytosol | 1.3.5.1 | NZ_CP072025_1_1238 | -
fumarate reductase | Fumarate + 2-Demethylmenaquinol 8 -> Succinate + 2-Demethylmenaquinone 8 | cytosol | 1.3.5.1 | NZ_CP072025_1_1238 | -
Succinic dehydrogenase | Succinate + Ubiquinone-6 -> Fumarate + Ubiquinol-6 | cytosol | 1.3.5.1 | NZ_CP072025_1_1238 | -
fumarate reductase | Fumarate + Menaquinol6 -> Succinate + Menaquinone6 | cytosol | 1.3.5.1 | NZ_CP072025_1_1238 | -
succinate dehydrogenase (menaquinol 7:0 proton) | Fumarate [cytosol] + mql7 [extracellular space] <-> Succinate [cytosol] + Menaquinone 7 [extracellular space] | several | 1.3.5.1 | NZ_CP072025_1_1238 | -
succinate dehydrogenase (methylmenaquinol 7: 0proton) | Fumarate [cytosol] + methymenaquinol 7 [extracellular space] -> Succinate [cytosol] + methylmenaquinone 7 [extracellular space] | several | 1.3.5.1 | NZ_CP072025_1_1238 | -
Methylmalonyl-CoA epimerase | L-methylmalonyl-CoA <-> D-methylmalonyl-CoA | cytosol | 5.1.99.1 | - | -
methylmalonyl-CoA carboxy-lyase | H+ + L-methylmalonyl-CoA -> CO2 + Propionyl-CoA | cytosol | 4.1.1.9 | (NZ_CP072025_1_234 and NZ_CP072025_1_237) or NZ_CP072025_1_1449 | -

Genes: NZ_CP072025_1_1529, NZ_CP072025_1_2210, NZ_CP072025_1_2540, NZ_CP072025_1_1238, NZ_CP072025_1_239, NZ_CP072025_1_234, NZ_CP072025_1_237, NZ_CP072025_1_1449

Subsystem: PWY-8086-GS